One subsystem of Malus_domestica_SEED_model (dengxiao01/model_contorl), a genome-scale metabolic model of Malus domestica: 3 reactions.
The model file names no subsystems; reactions are grouped by the subsystem or pathway that their identifiers have in BiGG, VMH, KEGG or MetaCyc, so a group may be only a fragment of its pathway.

1. transport of PEP d0
   Phosphoenolpyruvate [stroma_0] <-> Phosphoenolpyruvate [cytosol_0]
   Genes: unknown gene

2. transport of PEP m0
   Phosphoenolpyruvate [mitochondria_0] <-> Phosphoenolpyruvate [cytosol_0]
   Genes: unknown gene

3. transport of PEP x0
   Phosphoenolpyruvate [peroxisome_0] <-> Phosphoenolpyruvate [cytosol_0]
   Genes: unknown gene

Subsystem: C4 photosynthetic carbon assimilation cycle, PEPCK type